Cofactor and Prosthetic Group Biosynthesis in Pseudomonas putida KT2440
Subsystem of m9-EX_glc_e7.44-osmotic_stress_60minContext_Model (extrevaro/e-merlin), a genome-scale metabolic model of Pseudomonas putida KT2440. It holds 114 reactions and 117 genes.
The model file names no subsystems; reactions are grouped by the subsystem or pathway that their identifiers have in BiGG, VMH, KEGG or MetaCyc, so a group may be only a fragment of its pathway.

reaction | equation | compartment | EC | gene rule | PMID
4-amino-2-methyl-5-phosphomethylpyrimidine synthetase | 5-amino-1-(5-phospho-D-ribosyl)imidazole + H2O + NAD+ -> 4-Amino-2-methyl-5-phosphomethylpyrimidine + 2 Formate + 3 H+ + NADH | cytosol | - | PP_4922 | -
Phosphomethylpyrimidine kinase | 4-Amino-2-methyl-5-phosphomethylpyrimidine + ATP C10H12N5O13P3 -> 2-Methyl-4-amino-5-hydroxymethylpyrimidine diphosphate + ADP C10H12N5O10P2 | cytosol | 2.7.4.7 | PP_4782 | -
Thiamine-phosphate diphosphorylase | 2-Methyl-4-amino-5-hydroxymethylpyrimidine diphosphate + 4-Methyl-5-(2-phosphoethyl)-thiazole + H+ -> Diphosphate + Thiamin monophosphate | cytosol | 2.5.1.3 | PP_4783 | -
Thiamine-phosphate kinase | ATP C10H12N5O13P3 + Thiamin monophosphate -> ADP C10H12N5O10P2 + Thiamine diphosphate | cytosol | 2.7.4.16 | PP_0519 | -
L-aspartate oxidase | L-Aspartate + Ubiquinone-8 -> H+ + Iminoaspartate + Ubiquinol-8 | cytosol | - | PP_1426 | -
Quinolinate synthase | Dihydroxyacetone phosphate + Iminoaspartate -> 2 H2O + Phosphate + Quinolinate | cytosol | 2.5.1.72 | PP_1231 | -
Nicotinate-nucleotide diphosphorylase (carboxylating) | 2 H+ + 5-Phospho-alpha-D-ribose 1-diphosphate + Quinolinate -> CO2 + Nicotinate D-ribonucleotide + Diphosphate | cytosol | 2.4.2.19 | PP_0787 | -
Cob(I)alamin adenosyltransferase | ATP C10H12N5O13P3 + Cob(I)alamin + H+ <-> Adenosylcobalamin + Inorganic triphosphate | cytosol | 2.5.1.17 | PP_1672 | -
GDP diphosphokinase | ATP C10H12N5O13P3 + GDP C10H12N5O11P2 -> AMP C10H12N5O7P + H+ + Guanosine 3',5'-bis(diphosphate) | cytosol | 2.7.6.5 | PP_1656 or PP_5302 | -
Guanosine-3',5'-bis(diphosphate) 3'-diphosphatase | H2O + Guanosine 3',5'-bis(diphosphate) -> GDP C10H12N5O11P2 + Diphosphate | cytosol | 3.1.7.2 | PP_5302 | -
Guanosine 3'-diphosphate 5'-triphosphate 3'-diphosphatase | Guanosine 3'-diphosphate 5'-triphosphate + H2O -> GTP C10H12N5O14P3 + Diphosphate | cytosol | 3.1.7.2 | PP_5302 | -
Glutathione oxidoreductase | H+ + Oxidized glutathione + NADPH <-> 2 Reduced glutathione + NADP+ | cytosol | 1.8.1.7 | PP_3819 | -
Glutathione synthetase | ATP C10H12N5O13P3 + Gamma-L-Glutamyl-L-cysteine + Glycine -> ADP C10H12N5O10P2 + H+ + Reduced glutathione + Phosphate | cytosol | 6.3.2.3 | PP_4993 | -
GTP cyclohydrolase I | GTP C10H12N5O14P3 + H2O -> 2-Amino-4-hydroxy-6-(erythro-1,2,3-trihydroxypropyl)dihydropteridine triphosphate + Formate + H+ | cytosol | 3.5.4.16 | PP_1823 or PP_2512 or PP_3324 | -
Dihydroneopterin triphosphate pyrophosphatase | 2-Amino-4-hydroxy-6-(erythro-1,2,3-trihydroxypropyl)dihydropteridine triphosphate + H2O -> Dihydroneopterin monophosphate + H+ + Diphosphate | cytosol | 3.6.1.67 | - | -
Dihydroneopterin monophosphate dephosphorylase | Dihydroneopterin monophosphate + H2O -> Dihydroneopterin + Phosphate | cytosol | 3.6.1, 3.6.1.- | - | -
Dihydroneopterin epimerase | Dihydroneopterin <-> Dihydromonapterin | cytosol | - | PP_0392 | -
Dihydromonapterin reductase | Dihydromonapterin + H+ + NADPH -> NADP+ + Tetrahydromonapterin | cytosol | - | PP_4632 | -
GTP cyclohydrolase II (25drapp) | GTP C10H12N5O14P3 + 3 H2O -> 2,5-Diamino-6-(ribosylamino)-4-(3H)-pyrimidinone 5'-phosphate + Formate + 2 H+ + Diphosphate | cytosol | 3.5.4.25 | PP_0516 or PP_0522 or PP_3813 | -
Diaminohydroxyphosphoribosylaminopryrimidine deaminase (25drapp) | 2,5-Diamino-6-(ribosylamino)-4-(3H)-pyrimidinone 5'-phosphate + H+ + H2O -> 5-Amino-6-(5'-phosphoribosylamino)uracil + Ammonium | cytosol | 3.5.4.26 | PP_0514 | -
5-amino-6-(5-phosphoribosylamino)uracil reductase | 5-Amino-6-(5'-phosphoribosylamino)uracil + H+ + NADPH -> 5-Amino-6-(5'-phosphoribitylamino)uracil + NADP+ | cytosol | 1.1.1.193 | PP_0514 | -
Pyrimidine phosphatase | 5-Amino-6-(5'-phosphoribitylamino)uracil + H2O -> 4-(1-D-Ribitylamino)-5-aminouracil + Phosphate | cytosol | 3.1.3.-, 3.1.3.104 | - | -
Riboflavin synthase | 4-(1-D-Ribitylamino)-5-aminouracil + 3,4-dihydroxy-2-butanone 4-phosphate -> 6,7-Dimethyl-8-(1-D-ribityl)lumazine + 2 H2O + Phosphate | cytosol | 2.5.1.78, 2.5.1.9 | PP_0515 or PP_2916 | -
Riboflavin synthase | 2 6,7-Dimethyl-8-(1-D-ribityl)lumazine -> 4-(1-D-Ribitylamino)-5-aminouracil + Riboflavin C17H20N4O6 | cytosol | 2.5.1.9 | PP_0517 | -
Riboflavin kinase | ATP C10H12N5O13P3 + Riboflavin C17H20N4O6 -> ADP C10H12N5O10P2 + FMN C17H19N4O9P + H+ | cytosol | 2.7.1.26 | PP_0602 | -
FMN adenylyltransferase | ATP C10H12N5O13P3 + FMN C17H19N4O9P + H+ -> FAD + Diphosphate | cytosol | 2.7.7.2 | PP_0602 | -
FMN reductase | FMN C17H19N4O9P + H+ + NADH -> Reduced FMN + NAD+ | cytosol | 1.5.1.-, 1.5.1.36, 1.5.1.39 | PP_2764 or PP_4646 | -
ISC [4Fe-4S] Transfer | 4 H+ + IscU with bound [4Fe-4S] cluster -> [4Fe-4S] iron-sulfur cluster + IscU scaffold protein | cytosol | - | PP_0843 and PP_0844 | -
Lipoate synthase | [4Fe-4S] iron-sulfur cluster + 2 S-Adenosyl-L-methionine + H+ + NAD+ + Octanoate (protein bound) -> [2Fe-2S] iron-sulfur cluster + 2 5'-Deoxyadenosine + 2 Fe2+ + Lipoate (protein bound) + 2 L-Methionine + NADH | cytosol | - | PP_4800 | -
Biotin synthase | [2Fe-2S] iron-sulfur cluster + S-Adenosyl-L-methionine + Dethiobiotin -> [2Fe-1S] desulfurated iron-sulfur cluster + Biotin + 5'-Deoxyadenosine + H+ + L-Methionine | cytosol | - | PP_0362 | -
ISC [2Fe-2S] regeneration | [2Fe-1S] desulfurated iron-sulfur cluster + IscS with bound sulfur + IscU scaffold protein -> 4 H+ + IscS sulfur acceptor protein + IscU with bound [2Fe-2S] cluster | cytosol | - | (PP_0842 and PP_0843) or (PP_0843 and PP_2435) | -
ISC Cysteine desulfuration | L-Cysteine + IscS sulfur acceptor protein -> L-Alanine + IscS with bound sulfur | cytosol | - | PP_0842 or PP_2435 | -
8-amino-7-oxononanoate synthase | L-Alanine + Pimeloyl-[acyl-carrier protein] -> 8-Amino-7-oxononanoate + Acyl carrier protein + CO2 | cytosol | 2.3.1.47 | PP_0363 | -
Adenosylmethionine-8-amino-7-oxononanoate transaminase | 8-Amino-7-oxononanoate + S-Adenosyl-L-methionine <-> S-Adenosyl-4-methylthio-2-oxobutanoate + 7,8-Diaminononanoate | cytosol | 2.6.1.62 | PP_4984 | -
Dethiobiotin synthase | ATP C10H12N5O13P3 + CO2 + 7,8-Diaminononanoate -> ADP C10H12N5O10P2 + Dethiobiotin + 3 H+ + Phosphate | cytosol | 6.3.3.3 | PP_0366 | -
MoaD sulfuration (nadh, assumed) | IscS with bound sulfur + MoaD Protein with bound AMP + NADH -> AMP C10H12N5O7P + IscS sulfur acceptor protein + MoaD Protein with thiocarboxylate + NAD+ | cytosol | - | (PP_0842 and PP_1293) or (PP_1293 and PP_2435) | -
Molybdopterin synthase | Cyclic pyranopterin monophosphate + Copper + 2 MoaD Protein with thiocarboxylate -> 5 H+ + 2 MoaD Protein with carboxylate + Molybdopterin | cytosol | - | PP_1293 and PP_1294 | -
Molybdopterin synthase sulfurylase | ATP C10H12N5O13P3 + H+ + MoaD Protein with carboxylate -> MoaD Protein with bound AMP + Diphosphate | cytosol | - | PP_0735 | -
Molybdopterin adenylyltransferase | ATP C10H12N5O13P3 + H+ + Molybdopterin -> Adenylated molybdopterin + Diphosphate | cytosol | 2.7.7.75 | PP_2122 or PP_4600 | -
Molybdenum cofactor synthase | 2 H+ + Molybdate + Adenylated molybdopterin -> AMP C10H12N5O7P + Copper + H2O + Molybdenum cofactor | cytosol | - | PP_2123 | -
Molybdopterin guanine dinucleotide synthase | H+ + GTP C10H12N5O14P3 + Molybdenum cofactor -> Molybdopterin guanine dinucleotide + Diphosphate | cytosol | - | PP_3457 | -
Bis-molybdenum cofactor synthase | Molybdenum cofactor + Adenylated molybdopterin -> AMP C10H12N5O7P + Bis-molybdenum cofactor + Copper | cytosol | - | PP_2123 | -
Bis-molybdopterin guanine dinucleotide synthase (single GDP) | Bis-molybdenum cofactor + H+ + GTP C10H12N5O14P3 -> Bis-molybdopterin mono-guanine dinucleotide + Diphosphate | cytosol | - | PP_3457 | -
Bis-molybdopterin guanine dinucleotide synthase | Bis-molybdopterin mono-guanine dinucleotide + H+ + GTP C10H12N5O14P3 -> Bis-molybdopterin guanine dinucleotide + Diphosphate | cytosol | - | PP_3457 | -
ISC [2Fe-2S] Transfer | 4 H+ + IscU with bound [2Fe-2S] cluster -> [2Fe-2S] iron-sulfur cluster + IscU scaffold protein | cytosol | - | PP_0843 and PP_0844 | -
5'-deoxyadenosine nuclosidase | 5'-Deoxyadenosine + H2O -> 5'-deoxyribose + Adenine | cytosol | - | - | -
Ferrochelatase | Fe2+ + Protoporphyrin -> 2 H+ + Protoheme C34H30FeN4O4 | cytosol | 4.99.1.1 | PP_0744 | -
Heme O synthase | Farnesyl diphosphate + H2O + Protoheme C34H30FeN4O4 -> Heme O C49H56FeN4O5 + Diphosphate | cytosol | 2.5.1.- | PP_0110 or PP_0816 | -
Sirohydrochlorin ferrochelatase | Fe2+ + Sirohydrochlorin -> 3 H+ + Siroheme C42H36FeN4O16 | cytosol | 4.99.1.4 | PP_3999 | -
Lipoyl(octanoyl) transferase | H+ + Octanoyl-ACP (n-C8:0ACP) -> Acyl carrier protein + Octanoate (protein bound) | cytosol | - | PP_4801 | -
Malonyl-CoA methyltransferase | S-Adenosyl-L-methionine + Malonyl CoA C24H33N7O19P3S -> S-Adenosyl-L-homocysteine + Malonyl-CoA methyl ester | cytosol | - | PP_0365 | -
3-Oxo-glutaryl-[ACP] methyl ester synthase | H+ + Malonyl-CoA methyl ester + Malonyl-[acyl-carrier protein] -> CO2 + CoA + 3-Oxo-glutaryl-[acyl-carrier protein] methyl ester | cytosol | - | PP_4379 or PP_4545 | -
3-Oxo-glutaryl-[ACP] methyl ester reductase | H+ + NADPH + 3-Oxo-glutaryl-[acyl-carrier protein] methyl ester -> 3-Hydroxyglutaryl-[acyl-carrier protein] methyl ester + NADP+ | cytosol | - | PP_1914 | -
3-Oxo-glutaryl-[ACP] methyl ester dehydratase | 3-Hydroxyglutaryl-[acyl-carrier protein] methyl ester -> Enoylglutaryl-[acyl-carrier protein] methyl ester + H2O | cytosol | 4.2.1.59 | PP_1602 | -
Enoylglutaryl-[ACP] methyl ester reductase | Enoylglutaryl-[acyl-carrier protein] methyl ester + H+ + NADPH -> Glutaryl-[acyl-carrier protein] methyl ester + NADP+ | cytosol | 1.3.1.10 | - | -
3-Oxo-pimeloyl-[ACP] methyl ester synthase | H+ + Glutaryl-[acyl-carrier protein] methyl ester + Malonyl-[acyl-carrier protein] -> Acyl carrier protein + CO2 + 3-Oxo-pimeloyl-[acyl-carrier protein] methyl ester | cytosol | - | PP_4175 | -
3-Oxo-pimeloyl-[ACP] methyl ester reductase | H+ + NADPH + 3-Oxo-pimeloyl-[acyl-carrier protein] methyl ester -> 3-Hydroxypimeloyl-[acyl-carrier protein] methyl ester + NADP+ | cytosol | - | PP_1914 | -
3-Oxo-pimeloyl-[ACP] methyl ester dehydratase | 3-Hydroxypimeloyl-[acyl-carrier protein] methyl ester -> Enoylpimeloyl-[acyl-carrier protein] methyl ester + H2O | cytosol | 4.2.1.59 | PP_1602 | -
Enoylpimeloyl-[ACP] methyl ester reductase | Enoylpimeloyl-[acyl-carrier protein] methyl ester + H+ + NADPH -> NADP+ + Pimeloyl-[acyl-carrier protein] methyl ester | cytosol | 1.3.1.10 | - | -
Pimeloyl-[ACP] methyl ester esterase | H2O + Pimeloyl-[acyl-carrier protein] methyl ester -> Methanol + Pimeloyl-[acyl-carrier protein] | cytosol | 3.1.1.85 | PP_0364 | -
2C-methyl-D-erythritol 2,4 cyclodiphosphate dehydratase | 2-C-methyl-D-erythritol 2,4-cyclodiphosphate + 2 Flavodoxin reduced + H+ -> 2 Flavodoxin semi oxidized + 1-hydroxy-2-methyl-2-(E)-butenyl 4-diphosphate + H2O | cytosol | - | PP_0853 and PP_1625 | -
1-hydroxy-2-methyl-2-(E)-butenyl 4-diphosphate reductase (dmpp) | H+ + 1-hydroxy-2-methyl-2-(E)-butenyl 4-diphosphate + NADH -> Dimethylallyl diphosphate + H2O + NAD+ | cytosol | 1.17.1.2 | PP_0606 | -
Dimethylallyltranstransferase | Dimethylallyl diphosphate + Isopentenyl diphosphate -> Geranyl diphosphate + Diphosphate | cytosol | 2.5.1.1 | PP_0528 | -
Geranyltranstransferase | Isopentenyl diphosphate + Geranyl diphosphate -> Farnesyl diphosphate + Diphosphate | cytosol | 2.5.1.10 | PP_0528 | -
Octaprenyl pyrophosphate synthase | Farnesyl diphosphate + 5 Isopentenyl diphosphate -> All-trans-Octaprenyl diphosphate + 5 Diphosphate | cytosol | 2.5.1.90 | PP_0687 | -
Hydroxybenzoate octaprenyltransferase | 4-Hydroxybenzoate + All-trans-Octaprenyl diphosphate -> 3-Octaprenyl-4-hydroxybenzoate + Diphosphate | cytosol | 2.5.1.39 | PP_5318 | -
Octaprenyl-hydroxybenzoate decarboxylase | 3-Octaprenyl-4-hydroxybenzoate + H+ -> 2-Octaprenylphenol + CO2 | cytosol | 4.1.1.98 | PP_0548 or PP_5213 | -
2-Octaprenylphenol hydroxylase | 2-Octaprenylphenol + 0.5 O2 -> 2-Octaprenyl-6-hydroxyphenol | cytosol | - | PP_5013 | -
2-octaprenyl-6-hydroxyphenol methylase | 2-Octaprenyl-6-hydroxyphenol + S-Adenosyl-L-methionine -> 2-Octaprenyl-6-methoxyphenol + S-Adenosyl-L-homocysteine + H+ | cytosol | 2.1.1.222 | PP_1765 | -
2-octaprenyl-6-methoxyphenol hydroxylase | 2-Octaprenyl-6-methoxyphenol + 0.5 O2 -> 2-Octaprenyl-6-methoxy-1,4-benzoquinol | cytosol | - | PP_5199 | -
2-Octaprenyl-6-methoxy-benzoquinol methylase | 2-Octaprenyl-6-methoxy-1,4-benzoquinol + S-Adenosyl-L-methionine -> 2-Octaprenyl-3-methyl-6-methoxy- 1,4-benzoquinol + S-Adenosyl-L-homocysteine + H+ | cytosol | 2.1.1.201 | PP_5011 | -
2-Octaprenyl-3-methyl-6-methoxy-1,4-benzoquinol hydroxylase | 2-Octaprenyl-3-methyl-6-methoxy- 1,4-benzoquinol + 0.5 O2 -> 2-Octaprenyl-3-methyl-5-hydroxy-6-methoxy-1,4-benzoquinol | cytosol | - | PP_0427 or PP_5197 | -
3-Dimethylubiquinonol 3-methyltransferase | 2-Octaprenyl-3-methyl-5-hydroxy-6-methoxy-1,4-benzoquinol + S-Adenosyl-L-methionine -> S-Adenosyl-L-homocysteine + H+ + Ubiquinol-8 | cytosol | 2.1.1.64 | PP_1765 | -
Undecaprenyl diphosphate synthase | Farnesyl diphosphate + 8 Isopentenyl diphosphate -> 8 Diphosphate + Undecaprenyl diphosphate | cytosol | 2.5.1, 2.5.1.31, 2.5.1. | PP_1595 | -
Isopentenyl-diphosphate D-isomerase | Isopentenyl diphosphate <-> Dimethylallyl diphosphate | cytosol | 5.3.3.2 | PP_0565 | -
1-hydroxy-2-methyl-2-(E)-butenyl 4-diphosphate reductase (ipdp) | H+ + 1-hydroxy-2-methyl-2-(E)-butenyl 4-diphosphate + NADH -> Isopentenyl diphosphate + H2O + NAD+ | cytosol | 1.17.1.2 | PP_0606 | -
3-methyl-2-oxobutanoate hydroxymethyltransferase | 3-Methyl-2-oxobutanoate + H2O + 5,10-Methylenetetrahydrofolate -> 2-Dehydropantoate + 5,6,7,8-Tetrahydrofolate | cytosol | 2.1.2.11 | PP_4699 | -
2-dehydropantoate 2-reductase | 2-Dehydropantoate + H+ + NADPH -> NADP+ + (R)-Pantoate | cytosol | 1.1.1.169 | PP_1351 or PP_2325 or PP_2998 | -
Pantothenate synthase | ATP C10H12N5O13P3 + Beta-Alanine + (R)-Pantoate -> AMP C10H12N5O7P + H+ + (R)-Pantothenate + Diphosphate | cytosol | 6.3.2.1 | PP_4700 | -
Pantothenate kinase | ATP C10H12N5O13P3 + (R)-Pantothenate -> D-4'-Phosphopantothenate + ADP C10H12N5O10P2 + H+ | cytosol | 2.7.1.33 | PP_0438 | -
Phosphopantothenate-cysteine ligase | D-4'-Phosphopantothenate + L-Cysteine + CTP C9H12N3O14P3 -> N-((R)-4-Phosphopantothenoyl)-L-cysteine + CMP C9H12N3O8P + H+ + Diphosphate | cytosol | 6.3.2.5 | PP_5285 | -
Phosphopantothenoylcysteine decarboxylase | N-((R)-4-Phosphopantothenoyl)-L-cysteine + H+ -> CO2 + Pantetheine 4'-phosphate | cytosol | 4.1.1.36 | PP_5285 | -
Dihydrofolate reductase | 7,8-Dihydrofolate + H+ + NADPH <-> NADP+ + 5,6,7,8-Tetrahydrofolate | cytosol | 1.5.1.3 | PP_5132 | -
NAD kinase | ATP C10H12N5O13P3 + NAD+ -> ADP C10H12N5O10P2 + H+ + NADP+ | cytosol | 2.7.1.23 | PP_2012 | -
NAD synthase (nh3) | ATP C10H12N5O13P3 + Deamino-NAD+ + Ammonium -> AMP C10H12N5O7P + H+ + NAD+ + Diphosphate | cytosol | 6.3.1.5, 6.3.5.1 | PP_4869 | -
NMN nucleosidase | H2O + NMN C11H14N2O8P -> H+ + Nicotinamide + Alpha-D-Ribose 5-phosphate | cytosol | 3.2.2.14 | PP_2460 | -
4-amino-4-deoxychorismate synthase | Chorismate + L-Glutamine -> 4-amino-4-deoxychorismate + L-Glutamate | cytosol | 2.6.1.85 | PP_2329 | -
4-aminobenzoate synthase | 4-amino-4-deoxychorismate -> 4-Aminobenzoate + H+ + Pyruvate | cytosol | 4.1.3.38 | PP_1917 | -
1-deoxy-D-xylulose 5-phosphate synthase | Glyceraldehyde 3-phosphate + H+ + Pyruvate -> CO2 + 1-deoxy-D-xylulose 5-phosphate | cytosol | 2.2.1.7 | PP_0527 | -
Pyridoxine 5'-phosphate synthase | 1-deoxy-D-xylulose 5-phosphate + NAD+ + O-Phospho-4-hydroxy-L-threonine -> CO2 + H+ + 2 H2O + NADH + Pyridoxine 5'-phosphate + Phosphate | cytosol | - | PP_0402 and PP_1436 | -
Pyridoxine 5'-phosphate oxidase | O2 + Pyridoxine 5'-phosphate -> Hydrogen peroxide + Pyridoxal 5'-phosphate | cytosol | 1.4.3.5 | PP_1129 | -
Thiazole phosphate synthesis | ATP C10H12N5O13P3 + L-Cysteine + 1-deoxy-D-xylulose 5-phosphate + L-Tyrosine -> 4-Hydroxy-benzyl alcohol + 4-Methyl-5-(2-phosphoethyl)-thiazole + L-Alanine + AMP C10H12N5O7P + CO2 + H+ + H2O + Diphosphate | cytosol | - | (PP_0842 and PP_5045 and PP_5104 and PP_5105) or (PP_2435 and PP_5045 and PP_5104 and PP_5105) | -
1-deoxy-D-xylulose reductoisomerase | 1-deoxy-D-xylulose 5-phosphate + H+ + NADPH -> 2-C-methyl-D-erythritol 4-phosphate + NADP+ | cytosol | 1.1.1.267 | PP_1597 | -
2-C-methyl-D-erythritol 4-phosphate cytidylyltransferase | 2-C-methyl-D-erythritol 4-phosphate + CTP C9H12N3O14P3 + H+ -> 4-(cytidine 5'-diphospho)-2-C-methyl-D-erythritol + Diphosphate | cytosol | 2.7.7.60 | PP_1614 | -
4-(cytidine 5'-diphospho)-2-C-methyl-D-erythritol kinase | 4-(cytidine 5'-diphospho)-2-C-methyl-D-erythritol + ATP C10H12N5O13P3 -> 2-phospho-4-(cytidine 5'-diphospho)-2-C-methyl-D-erythritol + ADP C10H12N5O10P2 + H+ | cytosol | 2.7.1.148 | PP_0723 | -
Dihydrofolate synthase | ATP C10H12N5O13P3 + Dihydropteroate + L-Glutamate -> ADP C10H12N5O10P2 + 7,8-Dihydrofolate + H+ + Phosphate | cytosol | 6.3.2.12, 6.3.2.17 | PP_1997 | -
Glutamyl-tRNA synthetase | ATP C10H12N5O13P3 + L-Glutamate + TRNA (Glu) -> AMP C10H12N5O7P + L-Glutamyl-tRNA(Glu) + Diphosphate | cytosol | 6.1.1, 6.1.1.17, 6.1.1.24 | PP_1977 | -
Glutamyl-tRNA reductase | L-Glutamyl-tRNA(Glu) + H+ + NADPH -> L-Glutamate 1-semialdehyde + NADP+ + TRNA (Glu) | cytosol | 1.2.1.70 | PP_0732 | -
Glutamate-1-semialdehyde aminotransferase | L-Glutamate 1-semialdehyde <-> 5-Amino-4-oxopentanoate | cytosol | 5.4.3.8 | PP_4784 | -
Porphobilinogen synthase | 2 5-Amino-4-oxopentanoate -> H+ + 2 H2O + Porphobilinogen | cytosol | 4.2.1.24 | PP_2913 or PP_3322 | -
Hydroxymethylbilane synthase | H2O + 4 Porphobilinogen -> Hydroxymethylbilane + 4 Ammonium | cytosol | 2.5.1.61, 4.3.1.8 | PP_0186 | -
Uroporphyrinogen-III synthase | Hydroxymethylbilane -> H2O + Uroporphyrinogen III | cytosol | 4.2.1.75 | PP_0187 | -
Uroporphyrinogen methyltransferase | 2 S-Adenosyl-L-methionine + Uroporphyrinogen III -> 2 S-Adenosyl-L-homocysteine + Dihydrosirohydrochlorin + H+ | cytosol | 2.1.1.107 | PP_0188 or PP_2090 or PP_3999 | -
Sirohydrochlorin dehydrogenase (NAD) | Dihydrosirohydrochlorin + NAD+ -> H+ + NADH + Sirohydrochlorin | cytosol | 1.3.1.76 | PP_3999 | -
Uroporphyrinogen decarboxylase (uroporphyrinogen III) | 4 H+ + Uroporphyrinogen III -> 4 CO2 + Coproporphyrinogen III | cytosol | 4.1.1.37 | PP_5074 | -
Oxygen Independent coproporphyrinogen-III oxidase | 2 S-Adenosyl-L-methionine + Coproporphyrinogen III -> 2 CO2 + 2 5'-Deoxyadenosine + 2 L-Methionine + Protoporphyrinogen IX | cytosol | 1.3.98.3, 1.3.99.22 | PP_4264 | -
Protoporphyrinogen oxidase (aerobic) | 1.5 O2 + Protoporphyrinogen IX -> 3 H2O + Protoporphyrin | cytosol | 1.3.3.4 | PP_0189 | -
Coproporphyrinogen oxidase (O2 required) | Coproporphyrinogen III + 2 H+ + O2 -> 2 CO2 + 2 H2O + Protoporphyrinogen IX | cytosol | 1.3.3.3 | PP_0073 | -
O-Phospho-4-hydroxy-L-threonine:2-oxoglutarate aminotransferase | L-Glutamate + 2-Oxo-3-hydroxy-4-phosphobutanoate <-> 2-Oxoglutarate + O-Phospho-4-hydroxy-L-threonine | cytosol | 2.6.1.52 | PP_1768 | -
Cyclic pyranopterin monophosphate synthase | GTP C10H12N5O14P3 + H2O -> Cyclic pyranopterin monophosphate + Diphosphate | cytosol | 4.1.99.18 | (PP_1292 and PP_1969) or (PP_1292 and PP_2482) or (PP_1292 and PP_4597) | -
3,4-Dihydroxy-2-butanone-4-phosphate synthase | D-Ribulose 5-phosphate -> 3,4-dihydroxy-2-butanone 4-phosphate + Formate + H+ | cytosol | 4.1.99.12 | PP_0516 or PP_0530 or PP_3813 | -
Dephospho-CoA kinase | ATP C10H12N5O13P3 + Dephospho-CoA -> ADP C10H12N5O10P2 + CoA + H+ | cytosol | 2.7.1.24 | PP_0631 | -
Erythrose 4-phosphate dehydrogenase | D-Erythrose 4-phosphate + H2O + NAD+ <-> 4-Phospho-D-erythronate + 2 H+ + NADH | cytosol | 1.2.1.72 | PP_4964 | -
Erythronate 4-phosphate (4per) dehydrogenase | 4-Phospho-D-erythronate + NAD+ <-> H+ + NADH + 2-Oxo-3-hydroxy-4-phosphobutanoate | cytosol | 1.1.1.290 | PP_2117 | -